Porphyrin metabolism in Homo sapiens
Subsystem of MALME_3M (SysBioChalmers/EnzymeConstrained_humanModels), a genome-scale metabolic model of Homo sapiens. It holds 16 reactions and 15 genes.

1. HMR_4657, EC 2.3.1.37
   2-amino-3-oxoadipate + H+ => 5-aminolevulinate + CO2  (mitochondria)
   Genes: ALAS1 or CPNE7
   Evidence: PMID 7592562

2. HMR_4744, EC 4.2.1.24
   2 5-aminolevulinate => H+ + 2 H2O + porphobilinogen  (cytosol)
   Genes: ALAD
   Evidence: PMID 15144063, 2394940

3. HMR_4746, EC 2.5.1.61
   H2O + 4 porphobilinogen => 4 H+ + hydroxymethylbilane + 4 NH3  (cytosol)
   Genes: HMBS
   Evidence: PMID 1418238

4. HMR_4748, EC 4.2.1.75
   hydroxymethylbilane => H2O + uroporphyrinogen III  (cytosol)
   Genes: UROS
   Evidence: PMID 3138984, 6466301, 7092213

5. HMR_4750, EC 4.1.1.37
   4 H+ + uroporphyrinogen III => 4 CO2 + coproporphyrinogen III  (cytosol)
   Genes: UROD

6. HMR_4752, EC 1.3.3.3
   coproporphyrinogen III + 2 H+ + O2 => 2 CO2 + 2 H2O + protoporphyrinogen IX  (cytosol)
   Genes: CPOX
   Evidence: PMID 11248690, 16176984, 16239244

7. HMR_4757, EC 1.3.3.4
   3 O2 + protoporphyrinogen IX => 3 H2O2 + protoporphyrin  (cytosol)
   Genes: PPOX

8. HMR 4771
   H2O + uroporphyrinogen I <=> hydroxymethylbilane  (cytosol)

9. HMR_4755, EC 1.3.3.4
   3 O2 + protoporphyrinogen IX => 3 H2O2 + protoporphyrin  (mitochondria)
   Genes: PPOX
   Evidence: PMID 14535846, 16621625, 9578577

10. HMR_4758, EC 4.99.1.1
   Fe2+ [mitochondria] + protoporphyrin [mitochondria] => 2 H+ [cytosol] + heme [mitochondria]
   Genes: FECH
   Evidence: PMID 11175906, 11215517, 11853551, 11947230, 1624416, 182145, 2310748, 3196293, 3702737, 406931, 6425295, 7309736, 8818224, 9712849, 9808757

11. HMR_4764, EC 1.3.1.24
   biliverdin + H+ + NADH => bilirubin + NAD+  (cytosol)
   Genes: BLVRB or BLVRA

12. Uroporphyrinogen Decarboxylase, EC 4.1.1.37
   4 H+ + uroporphyrinogen I => 4 CO2 + coproporphyrinogen I  (cytosol)
   Genes: UROD
   Evidence: PMID 17360334

13. HMR_4773
   coproporphyrin I + 6 H+ <=> coproporphyrinogen I  (cytosol)
   Evidence: PMID 11281297

14. HMR_8634, EC 1.5.1.30, 1.3.1.24
   biliverdin + H+ + NADPH => bilirubin + NADP+  (cytosol)
   Genes: BLVRB or BLVRA

15. HMR_3991, EC 1.16.3.1
   4 Fe2+ + 4 H+ + O2 => 4 Fe3+ + 2 H2O  (extracellular)
   Genes: HPS3 or FXN or FTH1
   Evidence: PMID 16405854, 2154449, 9162052, 9722559

16. HMR_6395, EC 1.-.-.-
   ascorbate + 2 Fe3+ => dehydroascorbic acid + 2 Fe2+ + 2 H+  (extracellular)
   Genes: CYBRD1

Genes: HPS3, FXN, FTH1, ALAS1, CPNE7, ALAD, HMBS, UROS, UROD, CPOX, PPOX, FECH, BLVRB, BLVRA, CYBRD1